Cardiolipin Biosynthesis CL(15:1(9Z)/15:1(11Z)/18:1(9Z)/22:1(9Z)) (SMP0011336, PW012194)

Organism: Saccharomyces cerevisiae
Category: Metabolic

Summary:
The biosynthesis of cardiolipin (CL) begins in the endoplasmic reticulum. Glycerone phosphate interacts with an NADPH resulting in the release of NADP and glycerol 3-phosphate. Glycerol 3-phosphate reacts with glycerol-3-phosphate O-acyltransferase resulting in the release of 1-acyl-sn-glycerol 3-phosphate (lysophosphatidic acid or LysoPA). The resulting compound reacts with an acyl-CoA via lysophosphatidate acyltransferase, resulting in the release of a phosphatidic acid (PA or 1,2-diacyl-sn-glycerol 3-phosphate). Phosphatidic acid is transported to the mitochondrial outer membrane. Once in, it gets transported into the mitochondrial inner membrane. The phosphatidic acid reacts with cytidine triphosphate through a phosphatidate cytidyltransferase resulting in the release of a CDP-diacylglycerol (CDP-DG). The resulting compound reacts with a glycerol 3-phosphate through a CDP-diacylglycerol-glycerol-3-phosphate 3-phosphatidyltransferase resulting in the release of cytidine monophosphate and phosphatidylglycerophosphate (PGP). PGP reacts with phosphatidylglycerophosphatase GEP4 resulting in the release of phosphatidylglycerol (PG). PG reacts with a CDP-DG through a cardiolipin synthase resulting in the release of CL and cytidine monophosphate. Cardiolipin remodelling begins with the removal of an acyl chain to form 1-monolysocardiolipin (1-MLCL) via the lipase Cld1p. This is followed by the enzyme Taz1p transferring an acyl chain from a phospholipid (e.g. phosphatidylcholine) to reform cardiolipin.

Reactions:
1. Hydrogen Ion + Glycerone phosphate + NADPH => NADP + Glycerol 3-phosphate
2. (2E)-Hexadecenoyl-CoA + Glycerol 3-phosphate => Coenzyme A + 1-palmitoylglycerol 3-phosphate; enzyme: Glycerol-3-phosphate O-acyltransferase (GPT2, SCT1)
3. Palmityl-CoA + 1-palmitoylglycerol 3-phosphate => Coenzyme A + PA(15:1(9Z)/15:1(11Z)); enzyme: oleoyl-CoA: lysophosphatidate acyltransferase (LOA1, ALE1, TGL4, SLC1, TGL5)
4. Transport: PA(15:1(9Z)/15:1(11Z)) [Mitochondrial Outer Membrane] => PA(15:1(9Z)/15:1(11Z)) [Inner Membrane]; transporter: Ups1/Mdm35p heterodimer (UPS1, MDM35)
5. Transport: PA(15:1(9Z)/15:1(11Z)) [Endoplasmic Reticulum] => PA(15:1(9Z)/15:1(11Z)) [Mitochondrial Outer Membrane]; transporter: ERMES COMPLEX (MMM1, MDM12, MDM10, MDM34)
6. PA(15:1(9Z)/15:1(11Z)) + Cytidine triphosphate + Hydrogen Ion => CDP-DG(15:1(9Z)/15:1(11Z)) + Pyrophosphate; enzyme: Phosphatidate cytidylyltransferase (CDS1, TAM41); EC 2.7.7.41
7. CDP-DG(15:1(9Z)/15:1(11Z)) + Glycerol 3-phosphate => Cytidine monophosphate + Hydrogen Ion + PGP(15:1(9Z)/15:1(11Z)); enzyme: CDP-diacylglycerol--glycerol-3-phosphate 3-phosphatidyltransferase (PGS1); EC 2.7.8.5
8. Water + PGP(15:1(9Z)/15:1(11Z)) => PG(15:1(9Z)/15:1(11Z)) + Phosphate; enzyme: Phosphatidylglycerophosphatase GEP4, mitochondrial (GEP4); EC 3.1.3.27
9. PG(15:1(9Z)/15:1(11Z)) + CDP-DG(18:1(9Z)/22:1(9Z)) => Cytidine monophosphate + Hydrogen Ion + CL(15:1(9Z)/15:1(11Z)/18:1(9Z)/22:1(9Z)); enzyme: Cardiolipin synthase (CMP-forming) (CRD1); EC 2.7.8.41
10. CL(15:1(9Z)/15:1(11Z)/18:1(9Z)/22:1(9Z)) => CL(15:1(9Z)/15:1(11Z)/18:1(9Z)/22:1(9Z)) (the change is not specified)
11. CL(15:1(9Z)/15:1(11Z)/18:1(9Z)/22:1(9Z)) => 1-MLCL(0:0/16:0/16:0/16:0); enzyme: lipase Cldp1 (CENPK1137D_3078)
12. 1-MLCL(0:0/16:0/16:0/16:0) => 2-MLCL(16:0/16:0/16:0/0:0)
13. 2-MLCL(16:0/16:0/16:0/0:0) => 2-MLCL(16:0/16:0/16:0/0:0) (the change is not specified)
14. 2-MLCL(16:0/16:0/16:0/0:0) => CL(15:1(9Z)/15:1(11Z)/18:1(9Z)/22:1(9Z)); enzyme: transacylase Taz1p (CENPK1137D_1833)

Proteins:
Glycerol-3-phosphate O-acyltransferase 2 (GPT2, P36148); Glycerol-3-phosphate O-acyltransferase 1 (SCT1, P32784); acyl-CoA:lyso-phospholipid acyltransferase (ALE1, Q08548); Probable 1-acyl-sn-glycerol-3-phosphate acyltransferase (SLC1, P33333); Lipase 4 (TGL4, P36165); Lysophosphatidic acid:oleoyl-CoA acyltransferase 1 (LOA1, Q06508); Lipase 5 (TGL5, Q12043); CDP-diacylglycerol--glycerol-3-phosphate 3-phosphatidyltransferase (PGS1, P25578); Phosphatidate cytidylyltransferase, mitochondrial (TAM41, P53230); Phosphatidylglycerophosphatase GEP4, mitochondrial (GEP4, P38812); Protein UPS1, mitochondrial (UPS1, Q05776); Mitochondrial distribution and morphology protein 34 (MDM34, P53083); Phosphatidate cytidylyltransferase (CDS1, P38221); Mitochondrial distribution and morphology protein 35 (MDM35, O60200); Maintenance of mitochondrial morphology protein 1 (MMM1, P41800); Mitochondrial distribution and morphology protein 10 (MDM10, P18409); Mitochondrial distribution and morphology protein 12 (MDM12, Q92328); Cardiolipin synthase (CMP-forming) (CRD1, Q07560); lipase Cldp1 (CENPK1137D_3078, N1P9W4); transacylase Taz1p (CENPK1137D_1833, N1NWI7)

Metabolites:
(2E)-Hexadecenoyl-CoA; 1-MLCL(0:0/16:0/16:0/16:0); 1-palmitoylglycerol 3-phosphate; 2-MLCL(16:0/16:0/16:0/0:0); CDP-DG(15:1(9Z)/15:1(11Z)); CDP-DG(18:1(9Z)/22:1(9Z)); CL(15:1(9Z)/15:1(11Z)/18:1(9Z)/22:1(9Z)); Coenzyme A; Cytidine monophosphate; Cytidine triphosphate; Glycerol 3-phosphate; Glycerone phosphate; Hydrogen Ion; NADP; NADPH; PA(15:1(9Z)/15:1(11Z)); PG(15:1(9Z)/15:1(11Z)); PGP(15:1(9Z)/15:1(11Z)); Palmityl-CoA; Phosphate; Pyrophosphate; Water